Pathway: Naphthalene degradation - Sulfitobacter sp. S190
KEGG pathway susq00626
Organism: Sulfitobacter sp. S190 (Prokaryotes > Bacteria > Alphaproteobacteria > Sulfitobacter)
Genes are placed on KEGG's reference pathway by orthology. The organism may not use every step.
Only part of this genome's gene assignments is listed here.
Class: Metabolism > Xenobiotics biodegradation and metabolism

## Reactions
1-Hydroxymethylnaphthalene => 1-Naphthaldehyde. 1-Hydroxymethylnaphthalene + NAD+ <=> 1-Naphthaldehyde + NADH + H+ (R06917, EC 1.1.1.1). Catalysed by S-(hydroxymethyl)glutathione dehydrogenase / alcohol dehydrogenase: K3756_12910.
(2-Naphthyl)methanol => 2-Naphthaldehyde. (2-Naphthyl)methanol + NAD+ <=> 2-Naphthaldehyde + NADH + H+ (R06927, EC 1.1.1.1). Catalysed by S-(hydroxymethyl)glutathione dehydrogenase / alcohol dehydrogenase: K3756_12910.
